One subsystem of AGORA2 Acinetobacter baumannii NIPH 190, a genome-scale metabolic model of Acinetobacter baumannii NIPH 190, version 2.01: 18 reactions and 6 genes.

- L-alanyl-L-aspartate + Water ⇌ L-alanine + L-aspartate in the cytosol. Hydrolysis of L-alanyl-L-aspartate (EC 3.4.11.23), encoded by (F962_RS11450 or F962_RS13375) or F962_RS21985 or (F962_RS10980 or F962_RS12585) or F962_RS11705.
- L-alanyl-L-glutamine + Water ⇌ L-alanine + L-glutamine in the cytosol. Hydrolysis of L-alanyl-L-glutamine (EC 3.4.11.23), encoded by (F962_RS13375 or F962_RS11450) or F962_RS21985 or (F962_RS10980 or F962_RS12585) or F962_RS11705.
- L-alanyl-L-glutamate + Water ⇌ L-alanine + L-glutamate in the cytosol. Hydrolysis of L-alanyl-L-glutamate (EC 3.4.11.23), encoded by (F962_RS11450 or F962_RS13375) or F962_RS21985 or (F962_RS12585 or F962_RS10980) or F962_RS11705.
- L-alanylglycine + Water ⇌ L-alanine + Glycine in the cytosol. Hydrolysis of L-alanylglycine (EC 3.4.11.23), encoded by (F962_RS13375 or F962_RS11450) or F962_RS21985 or (F962_RS12585 or F962_RS10980) or F962_RS11705.
- L-alanyl-L-histidine + Water ⇌ L-alanine + L-histidine in the cytosol. Hydrolysis of L-alanyl-L-histidine (EC 3.4.11.23), encoded by (F962_RS11450 or F962_RS13375) or F962_RS21985 or (F962_RS12585 or F962_RS10980) or F962_RS11705.
- L-alanyl-L-leucine + Water ⇌ L-alanine + L-leucine in the cytosol. Hydrolysis of L-alanyl-L-leucine (EC 3.4.11.23), encoded by (F962_RS13375 or F962_RS11450) or F962_RS21985 or (F962_RS10980 or F962_RS12585) or F962_RS11705.
- L-alanyl-L-threonine + Water ⇌ L-alanine + L-threonine in the cytosol. Hydrolysis of L-alanyl-L-threonine (EC 3.4.11.23), encoded by (F962_RS11450 or F962_RS13375) or F962_RS21985 or (F962_RS12585 or F962_RS10980) or F962_RS11705.
- Water + L-methionyl-L-alanine ⇌ L-alanine + L-methionine in the cytosol. Hydrolysis of L-methionyl-L-alanine (EC 3.4.11.23), encoded by (F962_RS11450 or F962_RS13375) or F962_RS21985 or (F962_RS10980 or F962_RS12585) or F962_RS11705.
- Glycyl-L-methionine + Water ⇌ Glycine + L-methionine in the cytosol. Hydrolysis of Glycyl-L-methionine (EC 3.4.11.23), encoded by (F962_RS11450 or F962_RS13375) or F962_RS21985 or (F962_RS12585 or F962_RS10980) or F962_RS11705.
- Glycyl-L-asparagine + Water ⇌ L-asparagine + Glycine in the cytosol. Hydrolysis of Glycyl-L-asparagine (EC 3.4.11.23), encoded by (F962_RS13375 or F962_RS11450) or F962_RS21985 or (F962_RS12585 or F962_RS10980) or F962_RS11705.
- Glycyl-L-aspartate + Water ⇌ L-aspartate + Glycine in the cytosol. Hydrolysis of Glycyl-L-aspartate (EC 3.4.11.23), encoded by (F962_RS13375 or F962_RS11450) or F962_RS21985 or (F962_RS10980 or F962_RS12585) or F962_RS11705.
- Glycyl-L-glutamine + Water ⇌ L-glutamine + Glycine in the cytosol. Hydrolysis of Glycyl-L-glutamine (EC 3.4.11.23), encoded by (F962_RS13375 or F962_RS11450) or F962_RS21985 or (F962_RS12585 or F962_RS10980) or F962_RS11705.
- Glycyl-L-glutamate + Water ⇌ L-glutamate + Glycine in the cytosol. Hydrolysis of Glycyl-L-glutamate (EC 3.4.11.23), encoded by (F962_RS13375 or F962_RS11450) or F962_RS21985 or (F962_RS10980 or F962_RS12585) or F962_RS11705.
- Glycylleucine + Water ⇌ Glycine + L-leucine in the cytosol. Hydrolysis of Glycylleucine (EC 3.4.11.2), encoded by (F962_RS13375 or F962_RS11450) or F962_RS21985 or (F962_RS10980 or F962_RS12585) or F962_RS11705.
- Glycylphenylalanine + Water ⇌ Glycine + L-phenylalanine in the cytosol. Hydrolysis of Glycylphenylalanine (EC 3.4.11.2), encoded by (F962_RS11450 or F962_RS13375) or F962_RS21985 or (F962_RS12585 or F962_RS10980) or F962_RS11705.
- Glycylproline + Water ⇌ Glycine + L-proline in the cytosol. Hydrolysis of Prolylglycine (EC 3.4.13.18), encoded by (F962_RS11450 or F962_RS13375) or F962_RS21985 or (F962_RS12585 or F962_RS10980) or F962_RS11705.
- Glycyl-L-tyrosine + Water ⇌ Glycine + L-tyrosine in the cytosol. Hydrolysis of Glycyl-L-tyrosine (EC 3.4.11.23), encoded by (F962_RS13375 or F962_RS11450) or F962_RS21985 or (F962_RS10980 or F962_RS12585) or F962_RS11705.
- Gly-Cys + Water → L-cysteine + Glycine in the cytosol. Gly-Cys aminopeptidase, encoded by (F962_RS13375 or F962_RS11450) or F962_RS21985 or (F962_RS12585 or F962_RS10980) or F962_RS11705.

Subsystem: Peptide metabolism